PlantCoreMetabolism v2.0.0 (ljs1002/A-role-for-fermentation-in-aerobic-conditions-as-revealed-by-computational-analysis): formaldehydeassimilationIII(dihydroxyacetonecycle)
Organism: an organism or community that the file does not name
16 reactions.

reaction | equation | compartment | EC | gene rule | PMID
F16ALDOLASE_RXN_p: F16ALDOLASE-RXN:Fructose-bisphosphate aldolase | FRUCTOSE-16-DIPHOSPHATE <-> DIHYDROXY-ACETONE-PHOSPHATE + Glyceraldehyde3-phosphate | plastid | 4.1.2.13 | - | -
TRIOSEPISOMERIZATION_RXN_p: TRIOSEPISOMERIZATION-RXN:Triosephosphate isomerase | Glyceraldehyde3-phosphate <-> DIHYDROXY-ACETONE-PHOSPHATE | plastid | 5.3.1.1 | - | -
1TRANSKETO_RXN_p: 1TRANSKETO-RXN:Transketolase | Glyceraldehyde3-phosphate + D-SEDOHEPTULOSE-7-P <-> RIBOSE_5P + XYLULOSE-5-PHOSPHATE | plastid | 2.2.1.1 | - | -
RIB5PISOM_RXN_p: RIB5PISOM-RXN:Ribose 5-phosphate epimerase | RIBOSE_5P <-> RIBULOSE-5P | plastid | 5.3.1.6 | - | -
RIBULP3EPIM_RXN_p: RIBULP3EPIM-RXN:ribulose phosphate 3-epimerase | RIBULOSE-5P <-> XYLULOSE-5-PHOSPHATE | plastid | 5.1.3.1 | - | -
2TRANSKETO_RXN_p: 2TRANSKETO-RXN:Transketolase | ERYTHROSE-4P + XYLULOSE-5-PHOSPHATE <-> FRUCTOSE-6P + Glyceraldehyde3-phosphate | plastid | 2.2.1.1 | - | -
TRANSALDOL_RXN_p: TRANSALDOL-RXN:Transaldolase | Glyceraldehyde3-phosphate + D-SEDOHEPTULOSE-7-P <-> ERYTHROSE-4P + FRUCTOSE-6P | plastid | 2.2.1.2 | - | -
GAPOXNPHOSPHN_RXN_p: GAPOXNPHOSPHN-RXN:Glyceraldehyde 3-phosphate dehydrogenase (phosphorylating) | NAD + Glyceraldehyde3-phosphate + Pi <-> 1,3-Bisphospho-D-glycerate + NADH + H+ | plastid | 1.2.1.12 | - | -
PHOSGLYPHOS_RXN_p: PHOSGLYPHOS-RXN:Phosphoglycerate kinase | 0.1 H+ + 0.1 aATP + 3-Phosphoglycerate + 0.9 ATP <-> 1,3-Bisphospho-D-glycerate + 0.2 aADP + 0.8 ADP | plastid | 2.7.2.3 | - | -
F16ALDOLASE_RXN_c: F16ALDOLASE-RXN:Fructose-bisphosphate aldolase | FRUCTOSE-16-DIPHOSPHATE <-> Glyceraldehyde3-phosphate + DIHYDROXY-ACETONE-PHOSPHATE | cytoplasm | 4.1.2.13 | - | -
TRIOSEPISOMERIZATION_RXN_c: TRIOSEPISOMERIZATION-RXN:Triosephosphate isomerase | Glyceraldehyde3-phosphate <-> DIHYDROXY-ACETONE-PHOSPHATE | cytoplasm | 5.3.1.1 | - | -
GAPOXNPHOSPHN_RXN_c: GAPOXNPHOSPHN-RXN:Glyceraldehyde 3-phosphate dehydrogenase (phosphorylating) | Glyceraldehyde3-phosphate + 0.3 aPi + 0.7 Pi + NAD <-> 1.3 H+ + 1,3-Bisphospho-D-glycerate + NADH | cytoplasm | 1.2.1.12 | - | -
PHOSGLYPHOS_RXN_c: PHOSGLYPHOS-RXN:Phosphoglycerate kinase | 0.65 ATP + 0.35 aATP + 0.15 H+ + 3-Phosphoglycerate <-> 1,3-Bisphospho-D-glycerate + 0.5 ADP + 0.5 aADP | cytoplasm | 2.7.2.3 | - | -
RIBULP3EPIM_RXN_c: RIBULP3EPIM-RXN:ribulose phosphate 3-epimerase | RIBULOSE-5P <-> XYLULOSE-5-PHOSPHATE | cytoplasm | 5.1.3.1 | - | -
F16BDEPHOS_RXN_c: F16BDEPHOS-RXN:Fructose-bisphosphatase | H2O + 0.3 H+ + FRUCTOSE-16-DIPHOSPHATE -> FRUCTOSE-6P + 0.7 Pi + 0.3 aPi | cytoplasm | 3.1.3.11 | - | -
F16BDEPHOS_RXN_p: F16BDEPHOS-RXN:Fructose-bisphosphatase | H2O + FRUCTOSE-16-DIPHOSPHATE -> Pi + FRUCTOSE-6P | plastid | 3.1.3.11 | - | -